2025-01-21-gap-filled-all-sequential (C-CoMP-STC/GEM-mit1002): Alternate Carbon Metabolism
Organism: an organism or community that the file does not name
5 reactions and 2 genes.
The model file names no subsystems; reactions are grouped by the subsystem or pathway that their identifiers have in BiGG, VMH, KEGG or MetaCyc, so a group may be only a fragment of its pathway.

1. Lactose galactohydrolase (rxn00816_c0), EC 3.2.1.23, 3.2.1.108
   H2O + LACT <=> D-Glucose + Galactose  (cytosol)
   Genes: 225_gene

2. Maltodextrin glucosidase (maltotetraose) (rxn08933_c0)
   D-Glucose + Amylotriose => H2O + Maltotetraose  (cytosol)

3. Maltodextrin phosphorylase (maltopentaose) (rxn08941_c0)
   Phosphate + Maltopentaose <=> Glucose-1-phosphate + Maltotetraose  (cytosol)
   Genes: 1473_gene

4. Maltodextrin phosphorylase (maltohexaose) (rxn08942_c0)
   Phosphate + Maltohexaose <=> Glucose-1-phosphate + Maltopentaose  (cytosol)
   Genes: 1473_gene

5. UDP-N-acetyl-D-glucosamine pyrophosphohydrolase (periplasm) (rxn09341_c0), EC 3.6.1.45
   N-Acetyl-D-glucosamine1-phosphate + 2 H+ + UMP => H2O + UDP-N-acetylglucosamine  (cytosol)